Organism: Bos taurus
Category: Metabolic

Summary
A triglyceride (TG, triacylglycerol, TAG, or triacylglyceride) is an ester derived from glycerol and three fatty acids. Triglycerides are the main constituents of body fat in humans and other animals, as well as vegetable fat. They are also present in the blood to enable the bidirectional transference of adipose fat and blood glucose from the liver, and are a major component of human skin oils (Wikipedia). De novo biosynthesis of triglycerides is also known as the phosphatidic acid pathway, and it is mainly associated with the liver and adipose tissue. All membrane-localized enzymes are coloured dark green in the image. First, dihydroxyacetone phosphate (or glycerone phosphate) from glycolysis is used by the cytosolic enzyme glycerol-3-phosphate dehydrogenase [NAD(+)] to synthesize sn-glycerol 3-phosphate. Second, the mitochondrial outer membrane enzyme glycerol-3-phosphate acyltransferase esterifies an acyl-group to the sn-1 position of sn-glycerol 3-phosphate to form 1-acyl-sn-glycerol 3-phosphate (lysophosphatidic acid or LPA). The next three steps are localized to the endoplasmic reticulum membrane. The enzyme 1-acyl-sn-glycerol-3-phosphate acyltransferase converts LPA into phosphatidic acid (1,2-diacyl-sn-glycerol 3-phosphate) by esterifying an acyl-group to the sn-2 position of the glycerol backbone. Next, magnesium-dependent phosphatidate phosphatase catalyzes the conversion of phosphatidic acid into diacylglycerol. Last, the enzyme diacylglycerol O-acyltransferase synthesizes triacylglycerol from diacylglycerol and a fatty acyl-CoA.

Reactions
1. NADH + Dihydroxyacetone phosphate + Hydrogen Ion => NAD + Glycerol 3-phosphate; catalyst: Glycerol-3-phosphate dehydrogenase [NAD(+)], cytoplasmic (GPD1)
2. Linoleoyl-CoA + Glycerol 3-phosphate => Coenzyme A + LPA(18:2(9Z,12Z)/0:0); catalyst: Dihydroxyacetone phosphate acyltransferase (GNPAT)
3. Transport: LPA(18:2(9Z,12Z)/0:0) [Mitochondrial Outer Membrane] => LPA(18:2(9Z,12Z)/0:0) [Endoplasmic Reticulum Membrane]
4. LPA(18:2(9Z,12Z)/0:0) + gamma-Linolenoyl-CoA => Coenzyme A + PA(18:2(9Z,12Z)/18:3(6Z,9Z,12Z)); catalyst: 1-acyl-sn-glycerol-3-phosphate acyltransferase alpha (AGPAT1)
5. PA(18:2(9Z,12Z)/18:3(6Z,9Z,12Z)) + Water => DG(18:2(9Z,12Z)/18:3(6Z,9Z,12Z)/0:0) + Phosphate; catalyst: Lipin 1 (LPIN1)
6. DG(18:2(9Z,12Z)/18:3(6Z,9Z,12Z)/0:0) + Dihomo-gamma-Linolenoyl-CoA => Coenzyme A + TG(18:2(9Z,12Z)/18:3(6Z,9Z,12Z)/20:3(8Z,11Z,14Z)); catalyst: Diacylglycerol O-acyltransferase 1 (DGAT1)

Linked pathways
Glycolysis via Dihydroxyacetone phosphate

Proteins
Glycerol-3-phosphate dehydrogenase [NAD(+)], cytoplasmic (GPD1, Q5EA88); Dihydroxyacetone phosphate acyltransferase (GNPAT, A4IF87); Lipin 1 (LPIN1, E1BPE8); Diacylglycerol O-acyltransferase 1 (DGAT1, Q8MK44); 1-acyl-sn-glycerol-3-phosphate acyltransferase alpha (AGPAT1, Q95JH2)

Metabolites
Coenzyme A; DG(18:2(9Z,12Z)/18:3(6Z,9Z,12Z)/0:0); Dihomo-gamma-Linolenoyl-CoA; Dihydroxyacetone phosphate; Glycerol 3-phosphate; Hydrogen Ion; LPA(18:2(9Z,12Z)/0:0); Linoleoyl-CoA; NAD; NADH; PA(18:2(9Z,12Z)/18:3(6Z,9Z,12Z)); Phosphate; TG(18:2(9Z,12Z)/18:3(6Z,9Z,12Z)/20:3(8Z,11Z,14Z)); Water; gamma-Linolenoyl-CoA

Pathway: De Novo Triacylglycerol Biosynthesis TG(18:2(9Z,12Z)/18:3(6Z,9Z,12Z)/20:3(8Z,11Z,14Z)) (SMP0075408, PW076424)